AGORA2 Acinetobacter baumannii NIPH 335: Pentose and glucuronate interconversions
Organism: Acinetobacter baumannii NIPH 335
3 reactions and 5 genes.

- 2,5-Dioxopentanoate + H2O + NADP+ ⇌ 2-Oxoglutarate + 2 H+ + NADPH in the cytosol. 2,5-dioxopentanoate:NADP+ 5-oxidoreductase (EC 1.2.1.3, 1.2.1.26), encoded by F920_RS15460 or F920_RS12875 or F920_RS17510.
- D-ribulose 5-phosphate(2-) ⇌ D-Arabinose 5-phosphate in the cytosol. arabinose-5-phosphate isomerase (EC 5.3.1.13), encoded by F920_RS15895.
- L-Ribulose 5-phosphate ⇌ L-Xylulose 5-phosphate in the cytosol. L-ribulose-5-phosphate 3-epimerase (EC 5.1.3.22, 5.-.-.-), encoded by 1217633.3.3077_38.peg.

Genes: F920_RS15460, F920_RS12875, F920_RS17510, F920_RS15895, 1217633.3.3077_38.peg